One subsystem of KBase model GCF_000266885.1, a genome-scale metabolic model of Turneriella parva DSM 21527: 8 reactions and 15 genes.
The model file names no subsystems; reactions are grouped by the subsystem or pathway that their identifiers have in BiGG, VMH, KEGG or MetaCyc, so a group may be only a fragment of its pathway.

reaction | equation | compartment | EC | gene rule | PMID
Cadmium-translocating P-type ATPase | H2O [cytosol] + ATP [cytosol] + Cd2+ [cytosol] -> ADP [cytosol] + Phosphate [cytosol] + H+ [cytosol] + Cd2+ [extracellular space] | several | 3.6.3.3, 3.6.3.46, 3.A.3.-.- | TURPA_RS11790 | -
iron (II) transport via ABC system | H2O [cytosol] + ATP [cytosol] + Fe2+ [extracellular space] -> ADP [cytosol] + Phosphate [cytosol] + H+ [cytosol] + Fe2+ [cytosol] | several | - | TURPA_RS03390 | -
phosphate-transporting ATPase | H2O [cytosol] + ATP [cytosol] + Phosphate [extracellular space] <-> ADP [cytosol] + 2 Phosphate [cytosol] + H+ [cytosol] | several | 3.6.3.27, 3.A.1.7.-, 7.3.2.1 | TURPA_RS20455 and TURPA_RS00945 and TURPA_RS20460 and TURPA_RS20465 and TURPA_RS20470 and TURPA_RS21460 | -
K(+)-importing ATPase | H2O [cytosol] + ATP [cytosol] + K+ [extracellular space] -> ADP [cytosol] + Phosphate [cytosol] + H+ [cytosol] + K+ [cytosol] | several | 3.6.3.10, 3.6.3.12, 7.2.2.d | TURPA_RS01575 or TURPA_RS01570 | -
sulfate-transporting ATPase | H2O [cytosol] + ATP [cytosol] + Sulfate [extracellular space] -> ADP [cytosol] + Phosphate [cytosol] + Sulfate [cytosol] + H+ [cytosol] | several | 3.6.3.25 | TURPA_RS18785 and TURPA_RS18780 and TURPA_RS18790 and TURPA_RS18775 and TURPA_RS18770 | -
ATP phosphohydrolase (ferric-ion-transporting) | H2O [cytosol] + ATP [cytosol] + fe3 [extracellular space] -> ADP [cytosol] + Phosphate [cytosol] + H+ [cytosol] + fe3 [cytosol] | several | 3.6.3.30, 7.2.2.e | - | -
Mercury (Hg+2) ABC transporter | H2O [cytosol] + ATP [cytosol] + Hg2+ [cytosol] -> ADP [cytosol] + Phosphate [cytosol] + H+ [cytosol] + Hg2+ [extracellular space] | several | - | TURPA_RS11790 | -
thiosulfate transport via ABC system | H2O [cytosol] + ATP [cytosol] + H2S2O3 [extracellular space] -> ADP [cytosol] + Phosphate [cytosol] + H+ [cytosol] + H2S2O3 [cytosol] | several | 3.6.3.25, 7.3.2.d | (TURPA_RS18790 and TURPA_RS18785) or TURPA_RS18770 | -

Genes: TURPA_RS11790, TURPA_RS03390, TURPA_RS20455, TURPA_RS00945, TURPA_RS20460, TURPA_RS20465, TURPA_RS20470, TURPA_RS21460, TURPA_RS01575, TURPA_RS01570, TURPA_RS18785, TURPA_RS18780, TURPA_RS18790, TURPA_RS18775, TURPA_RS18770

Subsystem: Inorganic Ion Transport and Metabolism